# Cardiolipin Biosynthesis CL(i-13:0/i-15:0/a-21:0/i-13:0) (SMP0057940, PW058865)

Organism: Homo sapiens
Category: Disease

## Description
Cardiolipin (CL) is an important component of the inner mitochondrial membrane where it constitutes about 20% of the total lipid composition. It is essential for the optimal function of numerous enzymes that are involved in mitochondrial energy metabolism. (Wikipedia) Cardiolipin biosynthesis occurs mainly in the mitochondria, but there also exists an alternative synthesis route for CDP-diacylglycerol that takes place in the endoplasmic reticulum. This second route may supplement this pathway. All membrane-localized enzymes are coloured dark green in the image. First, dihydroxyacetone phosphate (or glycerone phosphate) from glycolysis is used by the cytosolic enzyme glycerol-3-phosphate dehydrogenase [NAD(+)] to synthesize sn-glycerol 3-phosphate. Second, the mitochondrial outer membrane enzyme glycerol-3-phosphate acyltransferase esterifies an acyl-group to the sn-1 position of sn-glycerol 3-phosphate to form 1-acyl-sn-glycerol 3-phosphate (lysophosphatidic acid or LPA). Third, the enzyme 1-acyl-sn-glycerol-3-phosphate acyltransferase converts LPA into phosphatidic acid (PA or 1,2-diacyl-sn-glycerol 3-phosphate) by esterifying an acyl-group to the sn-2 position of the glycerol backbone. PA is then transferred to the inner mitochondrial membrane to continue cardiolipin synthesis. Fourth, magnesium-dependent phosphatidate cytidylyltransferase catalyzes the conversion of PA into CDP-diacylglycerol. Fifth, CDP-diacylglycerol--glycerol-3-phosphate 3-phosphatidyltransferase synthesizes phosphatidylglycerophosphate (PGP). Sixth, phosphatidylglycerophosphatase and protein-tyrosine phosphatase dephosphorylates PGP to form phosphatidylglycerol (PG). Last, cardiolipin synthase catalyzes the synthesis of cardiolipin by transferring a phosphatidyl group from a second CDP-diacylglycerol to PG. It requires a divalent metal cation cofactor. Newly synthesized cardiolipins undergo remodeling, a process carried out by the enzyme tafazzin. A mutated tafazzin gene disrupts this post-synthetic remodeling and causes Barth syndrome (BTHS), an X-linked human disease (PMID: 16973164). BTHS patients seem to lack acyl specificity and consequently, many potential cardiolipin species can exist (PMID: 16226238).

## Reactions
1. NADH + Dihydroxyacetone phosphate + Hydrogen Ion => NAD + Glycerol 3-phosphate; enzyme: Glycerol-3-phosphate dehydrogenase [NAD(+)], cytoplasmic (GPD1)
2. Isotridecanoyl-CoA + Glycerol 3-phosphate => Coenzyme A + LPA(i-13:0/0:0); enzyme: Glycerol-3-phosphate acyltransferase 1, mitochondrial (GPAM)
3. LPA(i-13:0/0:0) + Isopentadecanoyl-CoA => Coenzyme A + PA(i-13:0/i-15:0); enzyme: 1-acyl-sn-glycerol-3-phosphate acyltransferase epsilon (AGPAT5)
4. PA(i-13:0/i-15:0) + Cytidine triphosphate => CDP-DG(i-13:0/i-15:0) + Pyrophosphate; enzyme: Phosphatidate cytidylyltransferase 2 (CDS2); EC 2.7.7.41
5. CDP-DG(i-13:0/i-15:0) + Glycerol 3-phosphate => Cytidine monophosphate + PGP(i-13:0/i-15:0); enzyme: CDP-diacylglycerol--glycerol-3-phosphate 3-phosphatidyltransferase, mitochondrial (PGS1); EC 2.7.8.5
6. Water + PGP(i-13:0/i-15:0) => PG(i-13:0/i-15:0) + Phosphate; enzyme: Phosphatidylglycerophosphatase and protein-tyrosine phosphatase 1 (PTPMT1)
7. PG(i-13:0/i-15:0) + CDP-DG(a-21:0/i-13:0) => Cytidine monophosphate + CL(i-13:0/i-15:0/a-21:0/i-13:0); enzyme: Cardiolipin synthase (CRLS1)

## Linked pathways
Glycolysis via Dihydroxyacetone phosphate

## Proteins
Phosphatidate cytidylyltransferase 2 (CDS2, O95674); Cardiolipin synthase (CRLS1, Q9UJA2); CDP-diacylglycerol--glycerol-3-phosphate 3-phosphatidyltransferase, mitochondrial (PGS1, Q32NB8); Glycerol-3-phosphate acyltransferase 1, mitochondrial (GPAM, Q9HCL2); Glycerol-3-phosphate dehydrogenase [NAD(+)], cytoplasmic (GPD1, P21695); Phosphatidylglycerophosphatase and protein-tyrosine phosphatase 1 (PTPMT1, Q8WUK0); 1-acyl-sn-glycerol-3-phosphate acyltransferase epsilon (AGPAT5, Q9NUQ2)

## Metabolites
CDP-DG(a-21:0/i-13:0); CDP-DG(i-13:0/i-15:0); CL(i-13:0/i-15:0/a-21:0/i-13:0); Coenzyme A; Cytidine monophosphate; Cytidine triphosphate; Dihydroxyacetone phosphate; Glycerol 3-phosphate; Hydrogen Ion; Isopentadecanoyl-CoA; Isotridecanoyl-CoA; LPA(i-13:0/0:0); NAD; NADH; PA(i-13:0/i-15:0); PG(i-13:0/i-15:0); PGP(i-13:0/i-15:0); Phosphate; Pyrophosphate; Water

## References
PMID 16678169, PMID 21173190, PMID 22409430, PMID 18238778, PMID 16460752, PMID 24549054, PMID 7772607, PMID 14702039, PMID 17974005